One subsystem of Path2Models BMID000000140739, a genome-scale metabolic model of Koribacter versatilis (strain Ellin345): 9 reactions and 9 genes.
The model assigns no subsystems; reactions are grouped by the KEGG pathway of their KEGG reaction, so a group may be only a fragment of its pathway. Arrows are two-way because the pipeline did not curate directions.

1. 4-aminobutanal:NAD+ 1-oxidoreductase, EC 1.2.1.-, 1.2.1.19, 1.2.1.3
   H2O + 4-ammoniobutanal + NAD(+) <=> 2 H(+) + NADH(2-) + 4-aminobutanoate  (intracellular)
   Genes: Acid345_1459
   KEGG R02549

2. 3-Oxopropanoate:NAD+ oxidoreductase (decarboxylating, CoA-acetylating), EC 1.2.1.-, 1.2.1.18, 1.2.1.27
   CoA + 3-oxopropanoate + NAD(+) <=> NADH(2-) + CO(2) + acetyl-CoA(4-)  (intracellular)
   Genes: Acid345_1533
   KEGG R00705

3. 3-Oxopropanoate:NADP+ oxidoreductase (decarboxylating, CoA-acetylating), EC 1.2.1.-, 1.2.1.18
   CO(2) + acetyl-CoA(4-) + NADPH <=> CoA + 3-oxopropanoate + NADP(+)  (intracellular)
   Genes: Acid345_1533
   KEGG R00706

4. beta-alanine:2-oxoglutarate aminotransferase, EC 2.6.1.19, 2.6.1.55
   3-oxopropanoate + L-glutamate <=> beta-alanine zwitterion + 2-oxoglutarate  (intracellular)
   Genes: Acid345_1534 or MetaCyc_GHL8_1546_MONOMER or MetaCyc_GHL8_4022_MONOMER
   KEGG R00908

5. (R)-Pantoate:beta-alanine ligase (AMP-forming), EC 6.3.2.1
   H(+) + diphosphate(3-) + AMP + (R)-pantothenate <=> beta-alanine zwitterion + ATP + (R)-pantoate  (intracellular)
   Genes: Acid345_4743 or MetaCyc_GHL8_4794_MONOMER
   KEGG R02473

6. 3-aminopropanal:NAD+ oxidoreductase, EC 1.2.1.-, 1.2.1.19, 1.2.1.3, 1.2.1.5, 1.2.1.8
   H2O + 3-ammoniopropanal + NAD(+) <=> 2 H(+) + NADH(2-) + beta-alanine zwitterion  (intracellular)
   Genes: Acid345_1459
   KEGG R00904

7. L-Alanine:3-oxopropanoate aminotransferase, EC 2.6.1.18
   3-oxopropanoate + L-alanine zwitterion <=> beta-alanine zwitterion + pyruvate  (intracellular)
   Genes: Acid345_1534
   KEGG R00907

8. S-adenosylmethioninamine:spermidine 3-aminopropyltransferase, EC 2.5.1.16, 2.5.1.22
   H(+) + 5'-S-methyl-5'-thioadenosine + spermine(4+) <=> spermidine(3+) + S-adenosylmethioninaminium  (intracellular)
   Genes: Acid345_0111
   KEGG R02869

9. spermidine:(acceptor) oxidoreductase, EC 1.5.3.14, 1.5.99.6
   hydrogen peroxide + propane-1,3-diamine + 4-ammoniobutanal <=> spermidine(3+) + H2O + dioxygen  (intracellular)
   Genes: Acid345_1633
   KEGG R01914

Genes: Acid345_1459, Acid345_0111, Acid345_1533, Acid345_1534, MetaCyc_GHL8_1546_MONOMER, MetaCyc_GHL8_4022_MONOMER, Acid345_4743, MetaCyc_GHL8_4794_MONOMER, Acid345_1633

Subsystem: beta-Alanine metabolism